Organism: Pseudomonas protogens Pf-5
Category: Metabolite Pathway / Metabolic
Propagated by homology from SMP0653539

Summary:
The metabolism of 1-Acyl-sn-glycero-3-phosphoethanolamine compounds represents a tightly coordinated sequence of biosynthetic and degradative processes that connect lipid metabolism with central carbon pathways such as glycolysis. The pathway typically begins with the formation of glycerol 3-phosphate, generated through the NADPH-dependent reduction of dihydroxyacetone phosphate (DHAP) by glycerol-3-phosphate dehydrogenase, linking the lipid pathway to glycolytic intermediates. This glycerol 3-phosphate then serves as a foundational scaffold for phospholipid biosynthesis. In the first acylation step, glycerol-3-phosphate acyltransferase transfers an acyl group from a corresponding acyl-CoA (such as lauroyl-, myristoyl-, or palmitoyl-CoA) to the sn-1 position, producing a lysophosphatidic acid (LysoPA) species. A second acyl chain, typically unsaturated, is added at the sn-2 position by 1-acylglycerol-3-phosphate O-acyltransferase, forming a fully acylated phosphatidic acid (PA). This PA is then activated by CDP-diglyceride synthetase using cytidine triphosphate (CTP) to yield CDP-diacylglycerol (CDP-DG), a key intermediate in the biosynthesis of phospholipids. Through the action of phosphatidylserine synthase, L-serine is incorporated to form phosphatidylserine (PS), which is subsequently decarboxylated by phosphatidylserine decarboxylase to produce phosphatidylethanolamine (PE). This PE can then undergo N-acylation of its ethanolamine headgroup, catalyzed by phospholipase A1, which transfers an additional acyl group (often saturated) from an acyl-CoA to form 1-Acyl-sn-glycero-3-phosphoethanolamine (N-acyl-PE). At this point, the N-acyl-PE molecule may function as a membrane-associated signaling or structural lipid. However, it can also be routed back into central metabolism. Glycerophosphoryl diester phosphodiesterase hydrolyzes the compound to yield 1-acyl-sn-glycerol 3-phosphate, ethanolamine, and a proton. The liberated ethanolamine is further catabolized by ethanolamine ammonia-lyase, which converts it into acetaldehyde and ammonia. Acetaldehyde is then oxidized by acetaldehyde dehydrogenase in the presence of NAD⁺ and Coenzyme A to form acetyl-CoA, a core metabolic intermediate that feeds directly into the TCA cycle or glycolysis via the acetyl-CoA.

Pathway: 2-Acyl-sn-glycero-3-phosphoglycerol (N-C16:1) metabolism (SMP0677810)